Transport, periplasmatic in Salmonella enterica subsp enterica serovar Newport str CVM 37978 (part 1 of 2)
Subsystem of AGORA2 Salmonella enterica subsp enterica serovar Newport str CVM 37978, a genome-scale metabolic model of Salmonella enterica subsp enterica serovar Newport str CVM 37978, version 2.01. It holds 441 reactions.

1. (S)-propane-1,2-diol diffusion extracellular to periplasm
   (S)-propane-1,2-diol [extracellular space] <-> (S)-propane-1,2-diol [periplasm]

2. S-Propane-1,2-diol facilitated transport, periplasmatic
   (S)-propane-1,2-diol [periplasm] <-> (S)-propane-1,2-diol [cytosol]

3. 1,5-Diaminopentane diffusion extracellular to periplasm
   1,5-Diaminopentane [extracellular space] <-> 1,5-Diaminopentane [periplasm]

4. Lysine/Cadaverine antiporter, periplasmatic
   1,5-Diaminopentane [cytosol] + H+ [periplasm] + L-lysine [periplasm] <-> 1,5-Diaminopentane [periplasm] + H+ [cytosol] + L-lysine [cytosol]

5. L-lysine reversible transport via proton symport, periplasmatic
   H+ [periplasm] + L-lysine [periplasm] <-> H+ [cytosol] + L-lysine [cytosol]

6. L-lysine transport out via proton antiport (cytoplasm to extracellular), periplasmatic
   H+ [periplasm] + L-lysine [cytosol] -> H+ [cytosol] + L-lysine [periplasm]

7. L-lysine diffusion extracellular to periplasm
   L-lysine [extracellular space] <-> L-lysine [periplasm]

8. 1,5-Diaminopentane (cadaverine) export, periplasmatic
   1,5-Diaminopentane [cytosol] -> 1,5-Diaminopentane [periplasm]

9. 2-Dehydro-3-deoxy-D-gluconate diffusion extracellular to periplasm
   2-Dehydro-3-deoxy-D-gluconate [extracellular space] <-> 2-Dehydro-3-deoxy-D-gluconate [periplasm]

10. 2-dehydro-3-deoxy-D-gluconate transport via proton symport, reversible, periplasmatic
   2-Dehydro-3-deoxy-D-gluconate [periplasm] + H+ [periplasm] <-> 2-Dehydro-3-deoxy-D-gluconate [cytosol] + H+ [cytosol]

11. 2-Demethylmenaquinone 8 diffusion extracellular to periplasm
   2-Demethylmenaquinone 8 [extracellular space] <-> 2-Demethylmenaquinone 8 [periplasm]

12. 2-Demethylmenaquinone 8 uptake via ABC transporter, periplasmatic
   2-Demethylmenaquinone 8 [periplasm] + ATP [cytosol] + H2O [cytosol] -> 2-Demethylmenaquinone 8 [cytosol] + ADP [cytosol] + H+ [cytosol] + phosphate [cytosol]

13. (3,4-dihydroxyphenyl)acetate diffusion extracellular to periplasm
   (3,4-dihydroxyphenyl)acetate [extracellular space] <-> (3,4-dihydroxyphenyl)acetate [periplasm]

14. (3,4-dihydroxyphenyl)acetate transport in via proton symport reversible, periplasmatic
   (3,4-dihydroxyphenyl)acetate [periplasm] + H+ [periplasm] <-> (3,4-dihydroxyphenyl)acetate [cytosol] + H+ [cytosol]

15. L-dopa diffusion extracellular to periplasm
   L-dopa [extracellular space] <-> L-dopa [periplasm]

16. L-Dopa/Dopamine antiport, periplasmatic
   L-dopa [periplasm] + Dopamine [cytosol] <-> L-dopa [cytosol] + Dopamine [periplasm]

17. Dopamine diffusion extracellular to periplasm
   Dopamine [extracellular space] <-> Dopamine [periplasm]

18. 3-Hydroxyphenylacetate diffusion extracellular to periplasm
   3-Hydroxyphenylacetate [extracellular space] <-> 3-Hydroxyphenylacetate [periplasm]

19. 3-Hydroxyphenylacetate transport in via proton symport reversible, periplasmatic
   3-Hydroxyphenylacetate [periplasm] + H+ [periplasm] <-> 3-Hydroxyphenylacetate [cytosol] + H+ [cytosol]

20. 4-Aminobutanoate diffusion extracellular to periplasm
   4-Aminobutanoate [extracellular space] <-> 4-Aminobutanoate [periplasm]

21. Transport of 4-Aminobutyrate  via Proton Symport, Reversible, periplasmatic
   4-Aminobutanoate [periplasm] + H+ [periplasm] <-> 4-Aminobutanoate [cytosol] + H+ [cytosol]

22. (4-hydroxyphenyl)acetaldehyde diffusion extracellular to periplasm
   (4-hydroxyphenyl)acetaldehyde [extracellular space] <-> (4-hydroxyphenyl)acetaldehyde [periplasm]

23. (4-hydroxyphenyl)acetaldehyde transport in via proton symport reversible, periplasmatic
   (4-hydroxyphenyl)acetaldehyde [periplasm] + H+ [periplasm] <-> (4-hydroxyphenyl)acetaldehyde [cytosol] + H+ [cytosol]

24. 5-aminosalicylic acid (Mesalamine) diffusion extracellular to periplasm
   5-Aminosalicylic Acid (Mesalamine) [extracellular space] <-> 5-Aminosalicylic Acid (Mesalamine) [periplasm]

25. 5-aminosalicylic acid permease, periplasmatic
   5-Aminosalicylic Acid (Mesalamine) [periplasm] <-> 5-Aminosalicylic Acid (Mesalamine) [cytosol]

26. 5-Fluorouracil diffusion extracellular to periplasm
   5-Fluorouracil [extracellular space] <-> 5-Fluorouracil [periplasm]

27. 5-Fluorouracil transport via Faciliated Diffusion, periplasmatic
   5-Fluorouracil [periplasm] <-> 5-Fluorouracil [cytosol]

28. 7-Aminoclonazepam diffusion extracellular to periplasm
   7-Aminoclonazepam [extracellular space] <-> 7-Aminoclonazepam [periplasm]

29. N-Acetyl-5-Aminosalicylic Acid permease, periplasmatic
   N-Acetyl-5-Aminosalicylic Acid [cytosol] <-> N-Acetyl-5-Aminosalicylic Acid [periplasm]

30. N-Acetyl-5-Aminosalicylic Acid diffusion extracellular to periplasm
   N-Acetyl-5-Aminosalicylic Acid [extracellular space] <-> N-Acetyl-5-Aminosalicylic Acid [periplasm]

31. acetaldehyde diffusion extracellular to periplasm
   Acetaldehyde [extracellular space] <-> Acetaldehyde [periplasm]

32. Acetaldehyde Reversible Transport, periplasmatic
   Acetaldehyde [periplasm] <-> Acetaldehyde [cytosol]

33. N-acetyl-D-glucosamine diffusion extracellular to periplasm
   N-acetyl-D-glucosamine [extracellular space] <-> N-acetyl-D-glucosamine [periplasm]

34. N-acetylglucosamine transport via proton symport irreversible, periplasmatic
   N-acetyl-D-glucosamine [periplasm] + H+ [periplasm] -> N-acetyl-D-glucosamine [cytosol] + H+ [cytosol]

35. N-Acetyl-D-glucosamine transport via PEP:Pyr PTS, periplasmatic
   N-acetyl-D-glucosamine [periplasm] + Phosphoenolpyruvate [cytosol] -> N-acetyl-D-glucosamine 6-phosphate(2-) [cytosol] + Pyruvate [cytosol]

36. Transport of Pyruvate Reversible via Proton Symport, periplasmatic
   H+ [periplasm] + Pyruvate [periplasm] <-> H+ [cytosol] + Pyruvate [cytosol]

37. N-Acetylisoniazid permease, periplasmatic
   N-Acetylisoniazid [cytosol] <-> N-Acetylisoniazid [periplasm]

38. N-Acetylisoniazid diffusion extracellular to periplasm
   N-Acetylisoniazid [extracellular space] <-> N-Acetylisoniazid [periplasm]

39. N-acetylneuraminate diffusion extracellular to periplasm
   N-acetylneuraminate [extracellular space] <-> N-acetylneuraminate [periplasm]

40. N-acetylneuraminic acid uptake via ABC transporter, periplasmatic
   N-acetylneuraminate [periplasm] + ATP [cytosol] + H2O [cytosol] -> N-acetylneuraminate [cytosol] + ADP [cytosol] + H+ [cytosol] + phosphate [cytosol]

41. acetate diffusion extracellular to periplasm
   Acetate [extracellular space] <-> Acetate [periplasm]

42. acetate transporter, periplasmatic
   Acetate [periplasm] <-> Acetate [cytosol]

43. Adenine diffusion extracellular to periplasm
   Adenine [extracellular space] <-> Adenine [periplasm]

44. Adenosine diffusion extracellular to periplasm
   Adenosine [extracellular space] <-> Adenosine [periplasm]

45. Adenosine Transport Cnt3, periplasmatic
   Adenosine [periplasm] + H+ [periplasm] <-> Adenosine [cytosol] + H+ [cytosol]

46. Adenosylcobalamin diffusion extracellular to periplasm
   Adenosylcobalamin [extracellular space] <-> Adenosylcobalamin [periplasm]

47. Adenosylcobalamin transport via ABC system, periplasmatic
   Adenosylcobalamin [periplasm] + ATP [cytosol] + H2O [cytosol] -> Adenosylcobalamin [cytosol] + ADP [cytosol] + H+ [cytosol] + phosphate [cytosol]

48. Release of B12 by SIMPle Diffusion, periplasmatic
   Adenosylcobalamin [cytosol] -> Adenosylcobalamin [periplasm]

49. 2-Oxoglutarate diffusion extracellular to periplasm
   2-Oxoglutarate [extracellular space] <-> 2-Oxoglutarate [periplasm]

50. 2-oxoglutarate reversible transport via symport, periplasmatic
   2-Oxoglutarate [periplasm] + H+ [periplasm] <-> 2-Oxoglutarate [cytosol] + H+ [cytosol]

51. L-alanyl-L-aspartate diffusion extracellular to periplasm
   L-alanyl-L-aspartate [extracellular space] <-> L-alanyl-L-aspartate [periplasm]

52. L-alanyl-L-aspartate transport via ABC system, periplasmatic
   L-alanyl-L-aspartate [periplasm] + ATP [cytosol] + H2O [cytosol] -> ADP [cytosol] + L-alanyl-L-aspartate [cytosol] + H+ [cytosol] + phosphate [cytosol]

53. L-alanyl-L-glutamine diffusion extracellular to periplasm
   L-alanyl-L-glutamine [extracellular space] <-> L-alanyl-L-glutamine [periplasm]

54. L-alanyl-L-glutamine transport via ABC system, periplasmatic
   L-alanyl-L-glutamine [periplasm] + ATP [cytosol] + H2O [cytosol] -> ADP [cytosol] + L-alanyl-L-glutamine [cytosol] + H+ [cytosol] + phosphate [cytosol]

55. L-alanyl-L-glutamate diffusion extracellular to periplasm
   L-alanyl-L-glutamate [extracellular space] <-> L-alanyl-L-glutamate [periplasm]

56. L-alanyl-L-glutamate transport via ABC system, periplasmatic
   L-alanyl-L-glutamate [periplasm] + ATP [cytosol] + H2O [cytosol] -> ADP [cytosol] + L-alanyl-L-glutamate [cytosol] + H+ [cytosol] + phosphate [cytosol]

57. L-alanylglycine diffusion extracellular to periplasm
   L-alanylglycine [extracellular space] <-> L-alanylglycine [periplasm]

58. L-alanylglycine transport via ABC system, periplasmatic
   L-alanylglycine [periplasm] + ATP [cytosol] + H2O [cytosol] -> ADP [cytosol] + L-alanylglycine [cytosol] + H+ [cytosol] + phosphate [cytosol]

59. L-alanyl-L-histidine diffusion extracellular to periplasm
   L-alanyl-L-histidine [extracellular space] <-> L-alanyl-L-histidine [periplasm]

60. L-alanyl-L-histidine transport via ABC system, periplasmatic
   L-alanyl-L-histidine [periplasm] + ATP [cytosol] + H2O [cytosol] -> ADP [cytosol] + L-alanyl-L-histidine [cytosol] + H+ [cytosol] + phosphate [cytosol]

61. L-alanyl-L-leucine diffusion extracellular to periplasm
   L-alanyl-L-leucine [extracellular space] <-> L-alanyl-L-leucine [periplasm]

62. L-alanyl-L-leucine transport via ABC system, periplasmatic
   L-alanyl-L-leucine [periplasm] + ATP [cytosol] + H2O [cytosol] -> ADP [cytosol] + L-alanyl-L-leucine [cytosol] + H+ [cytosol] + phosphate [cytosol]

63. L-alanyl-L-threonine diffusion extracellular to periplasm
   L-alanyl-L-threonine [extracellular space] <-> L-alanyl-L-threonine [periplasm]

64. L-alanyl-L-threonine transport via ABC system, periplasmatic
   L-alanyl-L-threonine [periplasm] + ATP [cytosol] + H2O [cytosol] -> ADP [cytosol] + L-alanyl-L-threonine [cytosol] + H+ [cytosol] + phosphate [cytosol]

65. D-alanine diffusion extracellular to periplasm
   D-alanine [extracellular space] <-> D-alanine [periplasm]

66. D-Alanine Transport via Proton Symport, periplasmatic
   D-alanine [periplasm] + H+ [periplasm] <-> D-alanine [cytosol] + H+ [cytosol]

67. L-alanine diffusion extracellular to periplasm
   L-alanine [extracellular space] <-> L-alanine [periplasm]

68. Transport of Alanine via Pat4, periplasmatic
   L-alanine [periplasm] <-> L-alanine [cytosol]

69. L-alanine transport in via proton symport, periplasmatic
   L-alanine [periplasm] + H+ [periplasm] -> L-alanine [cytosol] + H+ [cytosol]

70. 7-Amino Nitrozepam diffusion extracellular to periplasm
   7-Amino Nitrozepam [extracellular space] <-> 7-Amino Nitrozepam [periplasm]

71. Arabinotriose diffusion extracellular to periplasm
   Arabinotriose [extracellular space] <-> Arabinotriose [periplasm]

72. D-Arabinose diffusion extracellular to periplasm
   D-Arabinose [extracellular space] <-> D-Arabinose [periplasm]

73. D-Arabinose transport via proton symport, periplasmatic
   D-Arabinose [periplasm] + H+ [periplasm] <-> D-Arabinose [cytosol] + H+ [cytosol]

74. L-arabinose diffusion extracellular to periplasm
   L-arabinose [extracellular space] <-> L-arabinose [periplasm]

75. L-arabinose transport via ABC system, periplasmatic, EC 3.6.3.17
   L-arabinose [periplasm] + ATP [cytosol] + H2O [cytosol] -> ADP [cytosol] + L-arabinose [cytosol] + H+ [cytosol] + phosphate [cytosol]

76. Arbutin diffusion extracellular to periplasm
   Arbutin [extracellular space] <-> Arbutin [periplasm]

77. arbutin transport via PEP:Pyr PTS, periplasmatic
   Arbutin [periplasm] + Phosphoenolpyruvate [cytosol] -> Arbutin 6-phosphate [cytosol] + Pyruvate [cytosol]

78. L-arginine diffusion extracellular to periplasm
   L-arginine [extracellular space] <-> L-arginine [periplasm]

79. Y+Lat2 Utilized Transport, periplasmatic
   L-arginine [periplasm] + Ornithine [cytosol] <-> L-arginine [cytosol] + Ornithine [periplasm]

80. ornithine transport via ABC system, periplasmatic, EC 3.6.3.21
   ATP [cytosol] + H2O [cytosol] + Ornithine [periplasm] -> ADP [cytosol] + H+ [cytosol] + Ornithine [cytosol] + phosphate [cytosol]

81. orntithine reversible transport in via proton symport, periplasmatic
   H+ [periplasm] + Ornithine [periplasm] <-> H+ [cytosol] + Ornithine [cytosol]

82. putrescine/ornithine antiporter, periplasmatic
   Ornithine [cytosol] + Putrescine [periplasm] <-> Ornithine [periplasm] + Putrescine [cytosol]

83. Ornithine diffusion extracellular to periplasm
   Ornithine [extracellular space] <-> Ornithine [periplasm]

84. L-aspartate diffusion extracellular to periplasm
   L-aspartate [extracellular space] <-> L-aspartate [periplasm]

85. L-aspartate transport via ABC system, periplasmatic, EC 3.6.3.21
   L-aspartate [periplasm] + ATP [cytosol] + H2O [cytosol] -> ADP [cytosol] + L-aspartate [cytosol] + H+ [cytosol] + phosphate [cytosol]

86. Aspartate transport via proton symport (2 H) irreversible, periplasmatic
   L-aspartate [periplasm] + 2 H+ [periplasm] -> L-aspartate [cytosol] + 2 H+ [cytosol]

87. L-asparate transport via proton symport (3 H), periplasmatic
   L-aspartate [periplasm] + 3 H+ [periplasm] -> L-aspartate [cytosol] + 3 H+ [cytosol]

88. (R)-3-hydroxybutyrate diffusion extracellular to periplasm
   (R)-3-hydroxybutyrate [extracellular space] <-> (R)-3-hydroxybutyrate [periplasm]

89. Transport of (R)-3-hydroxybutanoate [extraorganism-cytosol](passive), periplasmatic
   (R)-3-hydroxybutyrate [periplasm] <-> (R)-3-hydroxybutyrate [cytosol]

90. Benzamide transport via proton symport, periplasm
   Benzamide [periplasm] + H+ [periplasm] <-> Benzamide [cytosol] + H+ [cytosol]

91. beta-glucuronidase reaction product export Benzoate, periplasmatic
   benzoate [cytosol] -> benzoate [periplasm]

92. benzoate diffusion extracellular to periplasm
   benzoate [extracellular space] <-> benzoate [periplasm]

93. chenodeoxycholate diffusion extracellular to periplasm
   chenodeoxycholate [extracellular space] <-> chenodeoxycholate [periplasm]

94. calcium(2+) diffusion extracellular to periplasm, EC 3.6.3.8
   calcium(2+) [extracellular space] <-> calcium(2+) [periplasm]

95. Calcium transport via proton antiport, irreversible, periplasmatic
   calcium(2+) [periplasm] + H+ [cytosol] -> calcium(2+) [cytosol] + H+ [periplasm]

96. Cob(I)alamin diffusion extracellular to periplasm
   Cob(I)alamin [extracellular space] <-> Cob(I)alamin [periplasm]

97. Cob(1)alamin transport via ABC system, periplasmatic, EC 3.6.3.33
   ATP [cytosol] + Cob(I)alamin [periplasm] + H2O [cytosol] -> ADP [cytosol] + Cob(I)alamin [cytosol] + H+ [cytosol] + phosphate [cytosol]

98. Cobalamin secretion, periplasmatic
   Cob(I)alamin [cytosol] -> Cob(I)alamin [periplasm]

99. Cob(II)alamin diffusion extracellular to periplasm
   Cob(II)alamin [extracellular space] <-> Cob(II)alamin [periplasm]

100. Cob(II)alamin transport via ABC system, periplasmatic
   ATP [cytosol] + Cob(II)alamin [periplasm] + H2O [cytosol] -> ADP [cytosol] + Cob(II)alamin [cytosol] + H+ [cytosol] + phosphate [cytosol]

101. cadmium transport out via ABC system, periplasmatic
   ATP [cytosol] + Cadmium [cytosol] + H2O [cytosol] -> ADP [cytosol] + Cadmium [periplasm] + H+ [cytosol] + phosphate [cytosol]

102. Cadmium diffusion extracellular to periplasm
   Cadmium [extracellular space] <-> Cadmium [periplasm]

103. L-cysteinylglycine diffusion extracellular to periplasm
   L-cysteinylglycine [extracellular space] <-> L-cysteinylglycine [periplasm]

104. L-cysteinylglycine transport via ABC system, periplasmatic
   ATP [cytosol] + L-cysteinylglycine [periplasm] + H2O [cytosol] -> ADP [cytosol] + L-cysteinylglycine [cytosol] + H+ [cytosol] + phosphate [cytosol]

105. Chloramphenicol diffusion extracellular to periplasm
   Chloramphenicol [extracellular space] <-> Chloramphenicol [periplasm]

106. Cholate diffusion extracellular to periplasm
   Cholate [extracellular space] <-> Cholate [periplasm]

107. Citrate diffusion extracellular to periplasm
   Citrate [extracellular space] <-> Citrate [periplasm]

108. citrate transport in via proton symport, periplasmatic
   Citrate [periplasm] + H+ [periplasm] -> Citrate [cytosol] + H+ [cytosol]

109. Citrate transport via succinate antiport, periplasmatic
   Citrate [periplasm] + Succinate [cytosol] <-> Citrate [cytosol] + Succinate [periplasm]

110. succinate transport via proton symport (2 H), periplasmatic
   2 H+ [periplasm] + Succinate [periplasm] -> 2 H+ [cytosol] + Succinate [cytosol]

111. Succinate transport via diffusion, periplasmatic
   Succinate [cytosol] <-> Succinate [periplasm]

112. Succintate transport via proton symport (3 H), periplasmatic
   3 H+ [periplasm] + Succinate [periplasm] -> 3 H+ [cytosol] + Succinate [cytosol]

113. Succinate diffusion extracellular to periplasm
   Succinate [extracellular space] <-> Succinate [periplasm]

114. Chloride diffusion extracellular to periplasm
   Chloride [extracellular space] <-> Chloride [periplasm]

115. Major Facilitator(MFS) TCDB:2.A.1.14.6, periplasmatic
   Chloride [periplasm] <-> Chloride [cytosol]

116. carbon dioxide diffusion extracellular to periplasm
   CO2 [extracellular space] <-> CO2 [periplasm]

117. CO2 Transporter via Diffusion, periplasmatic
   CO2 [periplasm] <-> CO2 [cytosol]

118. Co2+ diffusion extracellular to periplasm
   Co2+ [extracellular space] <-> Co2+ [periplasm]

119. cobalt transport in/out via permease (no H+), periplasmatic
   Co2+ [cytosol] <-> Co2+ [periplasm]

120. L-Carnitine diffusion extracellular to periplasm
   L-Carnitine [extracellular space] <-> L-Carnitine [periplasm]

121. Carnitine/butyrobetaine antiporter, periplasmatic
   L-Carnitine [periplasm] + gamma-butyrobetaine [cytosol] <-> L-Carnitine [cytosol] + gamma-butyrobetaine [periplasm]

122. gamma-butyrobetaine diffusion extracellular to periplasm
   gamma-butyrobetaine [extracellular space] <-> gamma-butyrobetaine [periplasm]

123. cytosine diffusion extracellular to periplasm
   cytosine [extracellular space] <-> cytosine [periplasm]

124. cytosine transport in via proton symport, periplasmatic
   cytosine [periplasm] + H+ [periplasm] -> cytosine [cytosol] + H+ [cytosol]

125. crotonobetaine diffusion extracellular to periplasm
   crotonobetaine [extracellular space] <-> crotonobetaine [periplasm]

126. Crotonobetaine transport, periplasmatic
   crotonobetaine [cytosol] -> crotonobetaine [periplasm]

127. Cu2+ diffusion extracellular to periplasm
   Cu2+ [extracellular space] <-> Cu2+ [periplasm]

128. Copper transport via ABC system, periplasmatic
   ATP [cytosol] + Cu2+ [periplasm] + H2O [cytosol] -> ADP [cytosol] + Cu2+ [cytosol] + H+ [cytosol] + phosphate [cytosol]

129. Copper export via ATPase, periplasmatic
   ATP [cytosol] + Cu2+ [cytosol] + H2O [cytosol] -> ADP [cytosol] + Cu2+ [periplasm] + H+ [cytosol] + phosphate [cytosol]

130. L-cysteine diffusion extracellular to periplasm
   L-cysteine [extracellular space] <-> L-cysteine [periplasm]

131. L-cysteine reversible transport via proton symport, periplasmatic
   L-cysteine [periplasm] + H+ [periplasm] <-> L-cysteine [cytosol] + H+ [cytosol]

132. Cytidine diffusion extracellular to periplasm
   Cytidine [extracellular space] <-> Cytidine [periplasm]

133. Cytidine Transport in via Proton Symport, Reversible, periplasmatic
   Cytidine [periplasm] + H+ [periplasm] <-> Cytidine [cytosol] + H+ [cytosol]

134. Clonazepam diffusion extracellular to periplasm
   Clonazepam [extracellular space] <-> Clonazepam [periplasm]

135. 2-deoxyadenosine diffusion extracellular to periplasm
   2-deoxyadenosine [extracellular space] <-> 2-deoxyadenosine [periplasm]

136. deoxyadenosine transport in via proton symport reversible, periplasmatic
   2-deoxyadenosine [periplasm] + H+ [periplasm] <-> 2-deoxyadenosine [cytosol] + H+ [cytosol]

137. deoxycholic acid diffusion extracellular to periplasm
   deoxycholic acid [extracellular space] <-> deoxycholic acid [periplasm]

138. Deoxycytidine diffusion extracellular to periplasm
   Deoxycytidine [extracellular space] <-> Deoxycytidine [periplasm]

139. deoxycytidine transport in via proton symport reversible, periplasmatic
   Deoxycytidine [periplasm] + H+ [periplasm] <-> Deoxycytidine [cytosol] + H+ [cytosol]

140. Gemcitabine diffusion extracellular to periplasm
   Gemcitabine [extracellular space] <-> Gemcitabine [periplasm]

141. Cytidine Deaminase (Gemcitabine), periplasmatic
   Gemcitabine + H2O + H+ -> 2,2-Difluorodeoxyuridine + Ammonium  (periplasm)

142. 2,2-Difluorodeoxyuridine diffusion extracellular to periplasm
   2,2-Difluorodeoxyuridine [extracellular space] <-> 2,2-Difluorodeoxyuridine [periplasm]

143. glycochenodeoxycholate diffusion extracellular to periplasm
   glycochenodeoxycholate [extracellular space] <-> glycochenodeoxycholate [periplasm]

144. Deoxyguanosine diffusion extracellular to periplasm
   Deoxyguanosine [extracellular space] <-> Deoxyguanosine [periplasm]

145. deoxyguanosine transport in via proton symport, periplasmatic
   Deoxyguanosine [periplasm] + H+ [periplasm] -> Deoxyguanosine [cytosol] + H+ [cytosol]

146. 5,6-Dihydro-5-fluorouracil diffusion extracellular to periplasm
   5,6-Dihydro-5-fluorouracil [extracellular space] <-> 5,6-Dihydro-5-fluorouracil [periplasm]

147. 5,6-Dihydro 5-Fluoro Uracil Transport via Faciliated Diffusion, periplasmatic
   5,6-Dihydro-5-fluorouracil [periplasm] <-> 5,6-Dihydro-5-fluorouracil [cytosol]

148. Deoxyinosine diffusion extracellular to periplasm
   Deoxyinosine [extracellular space] <-> Deoxyinosine [periplasm]

149. deoxyinosine transport in via proton symport, periplasmatic
   Deoxyinosine [periplasm] + H+ [periplasm] -> Deoxyinosine [cytosol] + H+ [cytosol]

150. Dimethyl sulfoxide diffusion extracellular to periplasm
   Dimethyl sulfoxide [extracellular space] <-> Dimethyl sulfoxide [periplasm]

151. Dimethyl sulfide diffusion extracellular to periplasm
   Dimethyl sulfide [extracellular space] <-> Dimethyl sulfide [periplasm]

152. 2-deoxy-D-ribose diffusion extracellular to periplasm
   2-deoxy-D-ribose [extracellular space] <-> 2-deoxy-D-ribose [periplasm]

153. Deoxyribose transport via ABC system, periplasmatic
   ATP [cytosol] + 2-deoxy-D-ribose [periplasm] + H2O [cytosol] -> ADP [cytosol] + 2-deoxy-D-ribose [cytosol] + H+ [cytosol] + phosphate [cytosol]

154. Deoxyuridine diffusion extracellular to periplasm
   Deoxyuridine [extracellular space] <-> Deoxyuridine [periplasm]

155. deoxyuridine transport in via proton symport, periplasmatic
   Deoxyuridine [periplasm] + H+ [periplasm] -> Deoxyuridine [cytosol] + H+ [cytosol]

156. etha[c] diffusion extracellular to periplasm
   Ethanolamine [extracellular space] <-> Ethanolamine [periplasm]

157. Ethanolamine transport in via proton symport, periplasmatic
   Ethanolamine [periplasm] + H+ [periplasm] -> Ethanolamine [cytosol] + H+ [cytosol]

158. ethanol diffusion extracellular to periplasm
   Ethanol [extracellular space] <-> Ethanol [periplasm]

159. ethanol reversible transport via proton symport, periplasmatic
   Ethanol [periplasm] + H+ [periplasm] <-> Ethanol [cytosol] + H+ [cytosol]

160. 5-Fluorocytosine diffusion extracellular to periplasm
   5-Fluorocytosine [extracellular space] <-> 5-Fluorocytosine [periplasm]

161. 5-fluorocytosine transport via Faciliated Diffusion, periplasmatic
   5-Fluorocytosine [periplasm] <-> 5-Fluorocytosine [cytosol]

162. Fe2+ diffusion extracellular to periplasm
   Fe2+ [extracellular space] <-> Fe2+ [periplasm]

163. iron (II) transport via ABC system, periplasmatic
   ATP [cytosol] + Fe2+ [periplasm] + H2O [cytosol] -> ADP [cytosol] + Fe2+ [cytosol] + H+ [cytosol] + phosphate [cytosol]

164. Fe3+ diffusion extracellular to periplasm
   Fe3+ [extracellular space] <-> Fe3+ [periplasm]

165. iron (III) transport via ABC system, periplasmatic, EC 3.6.3.30
   ATP [cytosol] + Fe3+ [periplasm] + H2O [cytosol] -> ADP [cytosol] + Fe3+ [cytosol] + H+ [cytosol] + phosphate [cytosol]

166. Ferrichrome diffusion extracellular to periplasm
   Ferrichrome [extracellular space] <-> Ferrichrome [periplasm]

167. Ferrichrome transport via ABC module, periplasmatic, EC 3.6.3.34
   ATP [cytosol] + Ferrichrome [periplasm] + H2O [cytosol] -> ADP [cytosol] + Ferrichrome [cytosol] + H+ [cytosol] + phosphate [cytosol]

168. Formate diffusion extracellular to periplasm
   Formate [extracellular space] <-> Formate [periplasm]

169. formate transport in via proton symport, periplasmatic
   Formate [periplasm] + H+ [periplasm] <-> Formate [cytosol] + H+ [cytosol]

170. D-Fructose diffusion extracellular to periplasm
   D-Fructose [extracellular space] <-> D-Fructose [periplasm]

171. D-fructose transport via PEP:Pyr PTS, periplasmatic
   D-Fructose [periplasm] + Phosphoenolpyruvate [cytosol] -> D-Fructose 1-phosphate [cytosol] + Pyruvate [cytosol]

172. L-Fucose 1-phosphate diffusion extracellular to periplasm
   L-Fucose 1-phosphate [extracellular space] <-> L-Fucose 1-phosphate [periplasm]

173. Fucose 1-phosphate transport via phosphate antiport, periplasmatic
   L-Fucose 1-phosphate [periplasm] + 2 phosphate [cytosol] <-> L-Fucose 1-phosphate [cytosol] + 2 phosphate [periplasm]

174. L-fucose diffusion extracellular to periplasm
   L-fucose [extracellular space] <-> L-fucose [periplasm]

175. L-fucose transport via proton symport (2 per proton), periplasmatic
   2 L-fucose [periplasm] + H+ [periplasm] <-> 2 L-fucose [cytosol] + H+ [cytosol]

176. Fumarate diffusion extracellular to periplasm
   Fumarate [extracellular space] <-> Fumarate [periplasm]

177. Fumarate transport via proton symport (2 H), periplasmatic
   Fumarate [periplasm] + 2 H+ [periplasm] -> Fumarate [cytosol] + 2 H+ [cytosol]

178. fumarate reversible transport via symport, periplasmatic
   Fumarate [periplasm] + H+ [periplasm] <-> Fumarate [cytosol] + H+ [cytosol]

179. D-Glucose 6-phosphate diffusion extracellular to periplasm
   D-Glucose 6-phosphate [extracellular space] <-> D-Glucose 6-phosphate [periplasm]

180. Glucose-6-phosphate transport via phosphate antiport, periplasmatic
   D-Glucose 6-phosphate [periplasm] + 2 phosphate [cytosol] -> D-Glucose 6-phosphate [cytosol] + 2 phosphate [periplasm]

181. D-Galactonate diffusion extracellular to periplasm
   D-Galactonate [extracellular space] <-> D-Galactonate [periplasm]

182. D-galactonate transport via proton symport, reversible, periplasmatic
   D-Galactonate [periplasm] + H+ [periplasm] <-> D-Galactonate [cytosol] + H+ [cytosol]

183. D-Galactarate diffusion extracellular to periplasm
   D-Galactarate [extracellular space] <-> D-Galactarate [periplasm]

184. galactarate transport in via proton symport, periplasmatic
   D-Galactarate [periplasm] + H+ [periplasm] <-> D-Galactarate [cytosol] + H+ [cytosol]

185. galactitol diffusion extracellular to periplasm
   galactitol [extracellular space] <-> galactitol [periplasm]

186. Galactitol transport via PEP:Pyr PTS, periplasmatic
   galactitol [periplasm] + Phosphoenolpyruvate [cytosol] -> Galactitol 1-phosphate [cytosol] + Pyruvate [cytosol]

187. galacturonate transport in via proton symport, periplasmatic
   D-Galacturonate [cytosol] + H+ [cytosol] <-> D-Galacturonate [periplasm] + H+ [periplasm]

188. D-Galacturonate diffusion extracellular to periplasm
   D-Galacturonate [extracellular space] <-> D-Galacturonate [periplasm]

189. D-Galactose diffusion extracellular to periplasm
   D-Galactose [extracellular space] <-> D-Galactose [periplasm]

190. D-galactose transport via ABC system, periplasmatic, EC 3.6.3.17
   ATP [cytosol] + D-Galactose [periplasm] + H2O [cytosol] -> ADP [cytosol] + D-Galactose [cytosol] + H+ [cytosol] + phosphate [cytosol]

191. D-Galactose Transport via Proton Symport, periplasmatic
   D-Galactose [periplasm] + 2 H+ [periplasm] <-> D-Galactose [cytosol] + 2 H+ [cytosol]

192. D-Glucosamine diffusion extracellular to periplasm
   D-Glucosamine [extracellular space] <-> D-Glucosamine [periplasm]

193. D-glucosamine transport via PEP:Pyr PTS, periplasmatic
   D-Glucosamine [periplasm] + Phosphoenolpyruvate [cytosol] -> D-Glucosamine 6-phosphate [cytosol] + Pyruvate [cytosol]

194. glucosamine transport (proton symport), periplasmatic
   D-Glucosamine [periplasm] + H+ [periplasm] <-> D-Glucosamine [cytosol] + H+ [cytosol]

195. gamma-butyrobetaine transport, periplasmatic
   gamma-butyrobetaine [cytosol] -> gamma-butyrobetaine [periplasm]

196. glycolaldehyde diffusion extracellular to periplasm
   glycolaldehyde [extracellular space] <-> glycolaldehyde [periplasm]

197. Glycoaldehydye reversible transport, periplasmatic
   glycolaldehyde [periplasm] <-> glycolaldehyde [cytosol]

198. Glycocholate diffusion extracellular to periplasm
   glycocholate [extracellular space] <-> glycocholate [periplasm]

199. D-gluconate diffusion extracellular to periplasm
   D-gluconate [extracellular space] <-> D-gluconate [periplasm]

200. D-gluconate transport via proton symport, reversible, periplasmatic
   D-gluconate [periplasm] + H+ [periplasm] <-> D-gluconate [cytosol] + H+ [cytosol]

201. D-glucarate(2-) diffusion extracellular to periplasm
   D-glucarate(2-) [extracellular space] <-> D-glucarate(2-) [periplasm]

202. glucarate transport in via proton symport, periplasmatic
   D-glucarate(2-) [periplasm] + H+ [periplasm] <-> D-glucarate(2-) [cytosol] + H+ [cytosol]

203. D-glucuronate diffusion extracellular to periplasm
   D-glucuronate [extracellular space] <-> D-glucuronate [periplasm]

204. glucuronate transport in via proton symport, periplasmatic
   D-glucuronate [periplasm] + H+ [periplasm] <-> D-glucuronate [cytosol] + H+ [cytosol]

205. D-glucose diffusion extracellular to periplasm
   D-glucose [extracellular space] <-> D-glucose [periplasm]

206. D-glucose transport via ABC system, periplasmatic, EC 3.6.3.17
   ATP [cytosol] + D-glucose [periplasm] + H2O [cytosol] -> ADP [cytosol] + D-glucose [cytosol] + H+ [cytosol] + phosphate [cytosol]

207. D-glucose transport via PEP:Pyr PTS, periplasmatic
   D-glucose [periplasm] + Phosphoenolpyruvate [cytosol] -> D-Glucose 6-phosphate [cytosol] + Pyruvate [cytosol]

208. D-glucose transport in via proton symport, periplasmatic
   D-glucose [periplasm] + H+ [periplasm] -> D-glucose [cytosol] + H+ [cytosol]

209. L-glutamine diffusion extracellular to periplasm
   L-glutamine [extracellular space] <-> L-glutamine [periplasm]

210. L-glutamine transport via ABC system, periplasmatic, EC 3.6.3.21
   ATP [cytosol] + L-glutamine [periplasm] + H2O [cytosol] -> ADP [cytosol] + L-glutamine [cytosol] + H+ [cytosol] + phosphate [cytosol]

211. L-glutamate diffusion extracellular to periplasm
   L-glutamate [extracellular space] <-> L-glutamate [periplasm]

212. L-glutamate transport via ABC system, periplasmatic, EC 3.6.3.21
   ATP [cytosol] + L-glutamate [periplasm] + H2O [cytosol] -> ADP [cytosol] + L-glutamate [cytosol] + H+ [cytosol] + phosphate [cytosol]

213. L-glutamate transport via proton symport, reversible, periplasmatic
   L-glutamate [periplasm] + H+ [periplasm] <-> L-glutamate [cytosol] + H+ [cytosol]

214. Major Facilitator (Mfs) Tcdb:2.A.18.6.3, periplasmatic
   L-glutamate [periplasm] + Sodium [periplasm] -> L-glutamate [cytosol] + Sodium [cytosol]

215. Glycyl-L-asparagine diffusion extracellular to periplasm
   Glycyl-L-asparagine [extracellular space] <-> Glycyl-L-asparagine [periplasm]

216. Glycyl-L-asparagine transport via ABC system, periplasmatic
   ATP [cytosol] + Glycyl-L-asparagine [periplasm] + H2O [cytosol] -> ADP [cytosol] + Glycyl-L-asparagine [cytosol] + H+ [cytosol] + phosphate [cytosol]

217. Glycyl-L-aspartate diffusion extracellular to periplasm
   Glycyl-L-aspartate [extracellular space] <-> Glycyl-L-aspartate [periplasm]

218. Glycyl-L-aspartate transport via ABC system, periplasmatic
   ATP [cytosol] + Glycyl-L-aspartate [periplasm] + H2O [cytosol] -> ADP [cytosol] + Glycyl-L-aspartate [cytosol] + H+ [cytosol] + phosphate [cytosol]